Glycerophospholipid metabolism in Enterococcus casseliflavus EC10 (part 2 of 2)
Subsystem of AGORA2 Enterococcus casseliflavus EC10, a genome-scale metabolic model of Enterococcus casseliflavus EC10, version 2.01. It holds 173 reactions and 62 genes.

- H2O + Phosphatidylglycerophosphate (12-methyltridecanoyl, iso-C14) => Phosphatidylglycerol (12-methyltridecanoyl, iso-C14) + phosphate in the cytosol. isotetradecanoyl-Phosphatidylglycerophosphate phosphohydrolase (EC 3.1.3.27), encoded by WP_005231413.1.
- Glycerol 3-phosphate + H+ + fa3coa,Iso-C15:0 CoA Isopentadecanoyl-CoA => 1-isopentadecanoyl-sn-glycerol 3-phosphate (13-methyl-tetradecanoyl, iso-C15) + CoA in the cytosol. isopentadecanoyl-glycerol-3-phosphate O-acyltransferase (EC 2.3.1.15), encoded by WP_005229637.1 or (ECAG_RS13355 and ECAG_RS07190).
- 1-isopentadecanoyl-sn-glycerol 3-phosphate (13-methyl-tetradecanoyl, iso-C15) + fa3coa,Iso-C15:0 CoA Isopentadecanoyl-CoA => CoA + H+ + 1,2-diisopentadecanoyl-sn-glycerol 3-phosphate (13-methyl-tetradecanoyl, iso-C15) in the cytosol. isopentadecanoyl-1-acylglycerol-3-phosphate O-acyltransferase (EC 2.3.1.51), encoded by ECAG_RS13470 or P0G38_RS06465.
- CTP + H+ + 1,2-diisopentadecanoyl-sn-glycerol 3-phosphate (13-methyl-tetradecanoyl, iso-C15) => CDP-1,2-diisopentadecanoylglycerol (13-methyl-tetradecanoyl, iso-C15) + Diphosphate in the cytosol. isopentadecanoyl-phosphatidate cytidylyltransferase (EC 2.7.7.41), encoded by ECAG_RS12840 or WP_005229436.1.
- CDP-1,2-diisopentadecanoylglycerol (13-methyl-tetradecanoyl, iso-C15) + Glycerol 3-phosphate => CMP + H+ + Phosphatidylglycerophosphate (13-methyltetradecanoyl, iso-C15) in the cytosol. isopentadecanoyl-CDPdiacylglycerolsn-glycerol-3-phosphate 3-phosphatidyltransferase (EC 2.7.8.5), encoded by pgsA or ECAG_RS08440.
- H2O + Phosphatidylglycerophosphate (13-methyltetradecanoyl, iso-C15) => Phosphatidylglycerol (13-methyltetradecanoyl, iso-C15) + phosphate in the cytosol. isopentadecanoyl-Phosphatidylglycerophosphate phosphohydrolase (EC 3.1.3.27), encoded by WP_005231413.1.
- Glycerol 3-phosphate + H+ + fa6coa,Iso-C16:0 CoA Isohexadecanoyl-CoA => 1-isohexadecanoyl-sn-glycerol 3-phosphate (14-methyl-pentadecanoyl, iso-C16) + CoA in the cytosol. isohexadecanoyl-glycerol-3-phosphate O-acyltransferase (EC 2.3.1.15), encoded by WP_005229637.1 or (ECAG_RS07190 and ECAG_RS13355).
- 1-isohexadecanoyl-sn-glycerol 3-phosphate (14-methyl-pentadecanoyl, iso-C16) + fa6coa,Iso-C16:0 CoA Isohexadecanoyl-CoA => CoA + H+ + 1,2-diisohexadecanoyl-sn-glycerol 3-phosphate (14-methyl-pentadecanoyl, iso-C16) in the cytosol. isohexadecanoyl-1-acylglycerol-3-phosphate O-acyltransferase (EC 2.3.1.51), encoded by ECAG_RS13470 or P0G38_RS06465.
- CTP + H+ + 1,2-diisohexadecanoyl-sn-glycerol 3-phosphate (14-methyl-pentadecanoyl, iso-C16) => CDP-1,2-diisohexadecanoylglycerol (14-methyl-pentadecanoyl, iso-C16) + Diphosphate in the cytosol. isohexadecanoyl-phosphatidate cytidylyltransferase (EC 2.7.7.41), encoded by WP_005229436.1 or ECAG_RS12840.
- CDP-1,2-diisohexadecanoylglycerol (14-methyl-pentadecanoyl, iso-C16) + Glycerol 3-phosphate => CMP + H+ + Phosphatidylglycerophosphate (14-methylpentadecanoyl, iso-C16) in the cytosol. isohexadecanoyl-CDPdiacylglycerolsn-glycerol-3-phosphate 3-phosphatidyltransferase (EC 2.7.8.5), encoded by pgsA or ECAG_RS08440.
- H2O + Phosphatidylglycerophosphate (14-methylpentadecanoyl, iso-C16) => Phosphatidylglycerol (14-methylpentadecanoyl, iso-C16) + phosphate in the cytosol. isohexadecanoyl-Phosphatidylglycerophosphate phosphohydrolase (EC 3.1.3.27), encoded by WP_005231413.1.
- Glycerol 3-phosphate + fa11coa, Iso-C17:0 CoA Isoheptadecanoyl-CoA => 1-isoheptadecanoyl-sn-glycerol 3-phosphate (15-methyl-hexadecanoyl, iso-C17) + CoA in the cytosol. isoheptadecanoyl-glycerol-3-phosphate O-acyltransferase (EC 2.3.1.15), encoded by WP_005229637.1 or (ECAG_RS07190 and ECAG_RS13355).
- 1-isoheptadecanoyl-sn-glycerol 3-phosphate (15-methyl-hexadecanoyl, iso-C17) + fa11coa, Iso-C17:0 CoA Isoheptadecanoyl-CoA => CoA + 1,2-diisoheptadecanoyl-sn-glycerol 3-phosphate (15-methyl-hexadecanoyl, iso-C17) in the cytosol. isoheptadecanoyl-1-acylglycerol-3-phosphate O-acyltransferase (EC 2.3.1.51), encoded by P0G38_RS06465 or ECAG_RS13470.
- CTP + H+ + 1,2-diisoheptadecanoyl-sn-glycerol 3-phosphate (15-methyl-hexadecanoyl, iso-C17) => CDP-1,2-diisoheptadecanoylglycerol (15-methyl-hexadecanoyl, iso-C17) + Diphosphate in the cytosol. isoheptadecanoyl-phosphatidate cytidylyltransferase (EC 2.7.7.41), encoded by ECAG_RS12840 or WP_005229436.1.
- CDP-1,2-diisoheptadecanoylglycerol (15-methyl-hexadecanoyl, iso-C17) + Glycerol 3-phosphate => CMP + H+ + Phosphatidylglycerophosphate (15-methyl-hexadecanoyl, iso-C17) in the cytosol. isoheptadecanoyl-CDPdiacylglycerolsn-glycerol-3-phosphate 3-phosphatidyltransferase (EC 2.7.8.5), encoded by ECAG_RS08440 or pgsA.
- H2O + Phosphatidylglycerophosphate (15-methyl-hexadecanoyl, iso-C17) => Phosphatidylglycerol (15-methyl-hexadecanoyl, iso-C17) + phosphate in the cytosol. isoheptadecanoyl-Phosphatidylglycerophosphate phosphohydrolase (EC 3.1.3.27), encoded by WP_005231413.1.
- CDP-1,2-diisoheptadecanoylglycerol (15-methyl-hexadecanoyl, iso-C17) + L-serine => CMP + H+ + Phosphatidylserine (15-methyl-hexadecanoyl, iso-C17) in the cytosol. isoheptadecanoyl-CDPdiacylglycerol-serine O-phosphatidyltransferase (EC 2.7.8.8), no gene assigned.
- H+ + Phosphatidylserine (15-methyl-hexadecanoyl, iso-C17) => CO2 + Phosphatidylethanolamine (15-methyl-hexadecanoyl, iso-C17) in the cytosol. isoheptadecanoyl-phosphatidylserine decarboxylase (EC 4.1.1.65), no gene assigned.
- CTP + Glycerol 3-phosphate + H+ => CDPglycerol + Diphosphate in the cytosol. glycerol-3-phosphate cytidylyltransferase (EC 2.7.7.39), no gene assigned.
- Glycerol 3-phosphate + NAD+ <=> Dihydroxyacetone phosphate + H+ + NADH in the cytosol. Glycerol-3-Phosphate Dehydrogenase (NAD) (EC 1.1.1.94), encoded by ECAG_RS03255 or ECAG_RS03255.
- Dihydroxyacetone phosphate + H2O => glycerone + phosphate in the cytosol. Alkaline Phosphatase (EC 3.1.3.1), encoded by ECAG_RS14435.
- Acyl coenzyme A + Dihydroxyacetone phosphate <=> 1-acylglycerone 3-phosphate(2-) + CoA + H+ in the cytosol. Acyl-CoA:glycerone-phosphate O-acyltransferase, encoded by WP_005225539.1 or ECAG_RS02045.
- Glycerol 3-phosphate + NADP+ => Dihydroxyacetone phosphate + H+ + NADPH in the cytosol. glycerol-3-phosphate dehydrogenase (NADP) (EC 1.1.1.94), encoded by ECAG_RS03255 or ECAG_RS03255.
- Glycerol 3-phosphate + Ubiquinone-8 => Dihydroxyacetone phosphate + Ubiquinol-8 in the cytosol. glycerol-3-phosphate dehydrogenase (ubiquinone-8) (EC 1.1.99.5), encoded by WP_005225792.1.
- FAD + Glycerol 3-phosphate => Dihydroxyacetone phosphate + FADH2 in the cytosol. glycerol 3 phosphate dehydrogenase FAD (EC 1.1.5.3), encoded by WP_005225792.1.
- Glycerol 3-phosphate + O2 => Dihydroxyacetone phosphate + Hydrogen peroxide in the cytosol. glycerol 3 phosphate oxidase (EC 1.1.3.21), encoded by WP_005225177.1 or ECAG_RS00250.
- Glycerophosphodiester + H2O <=> Glycerol 3-phosphate + H+ + alcohol in the cytosol. Glycerophosphodiester glycerophosphohydrolase, encoded by WP_034868657.1.
- CTP + D-Fructose 6-phosphate <=> CDP + D-Fructose 1,6-bisphosphate + H+ in the cytosol. CTP:D-fructose-6-phosphate 1-phosphotransferase, encoded by ECAG_RS09920 or ECAG_RS01595.
- 1,2-Diacyl-sn-glycerol (didodecanoyl, n-C12:0) + ATP => ADP + H+ + 1,2-didodecanoyl-sn-glycerol 3-phosphate in the cytosol. diacylglycerol kinase (n-C12:0) (EC 2.7.1.107), encoded by P0G38_RS09620 or WP_005229751.1 or WP_005226011.1 or ECAG_RS03480 or WP_005225758.1.
- 1,2-Diacyl-sn-glycerol (ditetradecanoyl, n-C14:0) + ATP => ADP + H+ + 1,2-ditetradecanoyl-sn-glycerol 3-phosphate in the cytosol. diacylglycerol kinase (n-C14:0) (EC 2.7.1.107), encoded by P0G38_RS09620 or WP_005229751.1 or ECAG_RS03480 or WP_005225758.1 or WP_005226011.1.
- 1,2-Diacyl-sn-glycerol (ditetradec-7-enoyl, n-C14:1) + ATP => ADP + H+ + 1,2-ditetradec-7-enoyl-sn-glycerol 3-phosphate in the cytosol. diacylglycerol kinase (n-C14:1) (EC 2.7.1.107), encoded by WP_005229751.1 or P0G38_RS09620 or ECAG_RS03480 or WP_005225758.1 or WP_005226011.1.
- 1,2-Diacyl-sn-glycerol (dihexadecanoyl, n-C16:0) + ATP => ADP + H+ + 1,2-dihexadecanoyl-sn-glycerol 3-phosphate in the cytosol. diacylglycerol kinase (n-C16:0) (EC 2.7.1.107), encoded by P0G38_RS09620 or WP_005229751.1 or WP_005226011.1 or WP_005225758.1 or ECAG_RS03480.
- 1,2-Diacyl-sn-glycerol (dihexadec-9-enoyl, n-C16:1) + ATP => ADP + H+ + 1,2-dihexadec-9-enoyl-sn-glycerol 3-phosphate in the cytosol. diacylglycerol kinase (n-C16:1) (EC 2.7.1.107), encoded by P0G38_RS09620 or WP_005229751.1 or ECAG_RS03480 or WP_005225758.1 or WP_005226011.1.
- 1,2-Diacyl-sn-glycerol (dioctadecanoyl, n-C18:0) + ATP => ADP + H+ + 1,2-dioctadecanoyl-sn-glycerol 3-phosphate in the cytosol. diacylglycerol kinase (n-C18:0) (EC 2.7.1.107), encoded by WP_005226011.1 or WP_005225758.1 or ECAG_RS03480 or P0G38_RS09620 or WP_005229751.1.
- 1,2-Diacyl-sn-glycerol (dioctadec-11-enoyl, n-C18:1) + ATP => ADP + H+ + 1,2-dioctadec-11-enoyl-sn-glycerol 3-phosphate in the cytosol. diacylglycerol kinase (n-C18:1) (EC 2.7.1.107), encoded by ECAG_RS03480 or WP_005225758.1 or WP_005226011.1 or P0G38_RS09620 or WP_005229751.1.
- (2-Aminoethyl)phosphonate + CTP + H+ => CMP-2-aminoethylphosphonate + Diphosphate in the cytosol. Ethanolamine-Phosphate Cytidylyltransferase (EC 2.7.7.14), encoded by ECAG_RS03780.
- Glycerol 1,2-cyclic phosphate + H2O <=> DL-Glyceryl 1-phosphate in the cytosol. Glycerol 1,2-cyclic phosphate 2-glycerophosphohydrolase, encoded by WP_034868657.1.
- sn-Glycero-3-phosphocholine + H2O => Choline + Glycerol 3-phosphate + H+ in the cytosol. Glycerophosphodiester Phosphodiesterase (Glycerophosphocholine) (EC 3.1.4.2, 3.1.4.46), encoded by (WP_005229138.1 or ECAG_RS00185 or ECAG_RS12180) or WP_034868657.1.
- Choline + NADP+ <=> betaine aldehyde + H+ + NADPH in the cytosol. Choline dehydrogenase (NADP), encoded by WP_050759609.1 or P0G38_RS03100 or WP_034868556.1 or ECAG_RS06280 or WP_005229982.1 or ECAG_RS14125 or ECAG_RS12005 or WP_005225479.1 or WP_034869045.1 or ECAG_RS11060.
- ATP + Choline => ADP + choline phosphate(1-) + H+ in the cytosol. Choline Kinase (EC 2.7.1.32), encoded by WP_016609858.1 or ECAG_RS09915.
- 1,2-Dianteisoheptadecanoyl-sn-glycerol + ATP => ADP + H+ + 1,2-dianteisoheptadecanoyl-sn-glycerol 3-phosphate (14-methyl-hexadecanoyl, anteiso-C17) in the cytosol. anteisoheptadecanoyl-Diacylglycerol kinase (EC 2.7.1.107), encoded by WP_005226011.1 or WP_005225758.1 or ECAG_RS03480 or P0G38_RS09620 or WP_005229751.1.
- 1,2-Dianteisopentadecanoyl-sn-glycerol + ATP => ADP + H+ + 1,2-dianteisopentadecanoyl-sn-glycerol 3-phosphate (12-methyl-tetradecanoyl, anteiso-C15) in the cytosol. anteisopentadecanoyl-Diacylglycerol kinase (EC 2.7.1.107), encoded by WP_005229751.1 or P0G38_RS09620 or WP_005226011.1 or WP_005225758.1 or ECAG_RS03480.
- 1,2-Diisoheptadecanoyl-sn-glycerol + ATP => ADP + H+ + 1,2-diisoheptadecanoyl-sn-glycerol 3-phosphate (15-methyl-hexadecanoyl, iso-C17) in the cytosol. isoheptadecanoyl-Diacylglycerol kinase (EC 2.7.1.107), encoded by WP_005225758.1 or ECAG_RS03480 or WP_005226011.1 or WP_005229751.1 or P0G38_RS09620.
- 1,2-Diisohexadecanoyl-sn-glycerol + ATP => ADP + H+ + 1,2-diisohexadecanoyl-sn-glycerol 3-phosphate (14-methyl-pentadecanoyl, iso-C16) in the cytosol. isohexadecanoyl-Diacylglycerol kinase (EC 2.7.1.107), encoded by WP_005229751.1 or P0G38_RS09620 or WP_005226011.1 or ECAG_RS03480 or WP_005225758.1.
- 1,2-Diisopentadecanoyl-sn-glycerol + ATP => ADP + H+ + 1,2-diisopentadecanoyl-sn-glycerol 3-phosphate (13-methyl-tetradecanoyl, iso-C15) in the cytosol. isopentadecanoyl-Diacylglycerol kinase (EC 2.7.1.107), encoded by WP_005225758.1 or ECAG_RS03480 or WP_005226011.1 or WP_005229751.1 or P0G38_RS09620.
- 1,2-Diisotetradecanoyl-sn-glycerol + ATP => ADP + H+ + 1,2-diisotetradecanoyl-sn-glycerol 3-phosphate (12-methyl-tridecanoyl, iso-C14) in the cytosol. isotetradecanoyl-Diacylglycerol kinase (EC 2.7.1.107), encoded by ECAG_RS03480 or WP_005225758.1 or WP_005226011.1 or WP_005229751.1 or P0G38_RS09620.
- 2-Acyl-Sn-Glycero-3-Phosphocholine <=> lysophosphatidylcholine in the cytosol. Lysolecithin 2,3-acylmutase, encoded by ECAG_RS04045 or WP_005225959.1.
- 1-Acyl-sn-glycero-3-phosphoethanolamine (n-C12:0) + H2O => laurate + sn-Glycero-3-phosphoethanolamine + H+ in the cytosol. Lysophospholipase L1 (2-acylglycerophosphoethanolamine, n-C12:0) (EC 3.1.1.5), encoded by ECAG_RS10170 or WP_015510334.1.
- sn-Glycero-3-phosphoethanolamine + H2O => Ethanolamine + Glycerol 3-phosphate + H+ in the cytosol. Glycerophosphodiester phosphodiesterase (Glycerophosphoethanolamine) (EC 3.1.4.46), encoded by (WP_005229138.1 or ECAG_RS00185 or ECAG_RS12180) or WP_034868657.1.
- 1-Acyl-sn-glycero-3-phosphoethanolamine (n-C14:0) + H2O => sn-Glycero-3-phosphoethanolamine + H+ + tetradecanoate (n-C14:0) in the cytosol. Lysophospholipase L1 (2-acylglycerophosphoethanolamine, n-C14:0) (EC 3.1.1.5), encoded by WP_015510334.1 or ECAG_RS10170.
- 1-Acyl-sn-glycero-3-phosphoethanolamine (n-C14:1) + H2O => sn-Glycero-3-phosphoethanolamine + H+ + tetradecenoate (n-C14:1) in the cytosol. Lysophospholipase L1 (2-acylglycerophosphoethanolamine, n-C14:1) (EC 3.1.1.5), encoded by WP_015510334.1 or ECAG_RS10170.
- 1-Acyl-sn-glycero-3-phosphoethanolamine (n-C16:0) + H2O => sn-Glycero-3-phosphoethanolamine + H+ + Hexadecanoate (n-C16:0) in the cytosol. Lysophospholipase L1 (2-acylglycerophosphoethanolamine, n-C16:0) (EC 3.1.1.5), encoded by WP_015510334.1 or ECAG_RS10170.
- 1-Acyl-sn-glycero-3-phosphoethanolamine (n-C16:1) + H2O => sn-Glycero-3-phosphoethanolamine + H+ + Hexadecenoate (n-C16:1) in the cytosol. Lysophospholipase L1 (2-acylglycerophosphoethanolamine, n-C16:1) (EC 3.1.1.5), encoded by WP_015510334.1 or ECAG_RS10170.
- 1-Acyl-sn-glycero-3-phosphoethanolamine (n-C18:0) + H2O => sn-Glycero-3-phosphoethanolamine + H+ + octadecanoate (n-C18:0) in the cytosol. Lysophospholipase L1 (2-acylglycerophosphoethanolamine, n-C18:0) (EC 3.1.1.5), encoded by WP_015510334.1 or ECAG_RS10170.
- 1-Acyl-sn-glycero-3-phosphoethanolamine (n-C18:1) + H2O => sn-Glycero-3-phosphoethanolamine + H+ + octadecenoate (n-C18:1) in the cytosol. Lysophospholipase L1 (2-acylglycerophosphoethanolamine, n-C18:1) (EC 3.1.1.5), encoded by WP_015510334.1 or ECAG_RS10170.
- 1-Acyl-sn-glycero-3-phosphoglycerol (n-C12:0) + H2O => laurate + Glycerophosphoglycerol + H+ in the cytosol. Lysophospholipase L1 (2-acylglycerophosphoglycerol, n-C12:0) (EC 3.1.1.5), encoded by ECAG_RS10170 or WP_015510334.1.
- Glycerophosphoglycerol + H2O => Glycerol 3-phosphate + Glycerol + H+ in the cytosol. Glycerophosphodiester phosphodiesterase (Glycerophosphoglycerol) (EC 3.1.4.46), encoded by WP_005229138.1 or ECAG_RS00185 or ECAG_RS12180.
- 1-Acyl-sn-glycero-3-phosphoglycerol (n-C14:0) + H2O => Glycerophosphoglycerol + H+ + tetradecanoate (n-C14:0) in the cytosol. Lysophospholipase L1 (2-acylglycerophosphoglycerol, n-C14:0) (EC 3.1.1.5), encoded by WP_015510334.1 or ECAG_RS10170.
- 1-Acyl-sn-glycero-3-phosphoglycerol (n-C14:1) + H2O => Glycerophosphoglycerol + H+ + tetradecenoate (n-C14:1) in the cytosol. Lysophospholipase L1 (2-acylglycerophosphoglycerol, n-C14:1) (EC 3.1.1.5), encoded by WP_015510334.1 or ECAG_RS10170.
- 1-Acyl-sn-glycero-3-phosphoglycerol (n-C16:0) + H2O => Glycerophosphoglycerol + H+ + Hexadecanoate (n-C16:0) in the cytosol. Lysophospholipase L1 (2-acylglycerophosphoglycerol, n-C16:0) (EC 3.1.1.5), encoded by WP_015510334.1 or ECAG_RS10170.
- 1-Acyl-sn-glycero-3-phosphoglycerol (n-C16:1) + H2O => Glycerophosphoglycerol + H+ + Hexadecenoate (n-C16:1) in the cytosol. Lysophospholipase L1 (2-acylglycerophosphoglycerol, n-C16:1) (EC 3.1.1.5), encoded by WP_015510334.1 or ECAG_RS10170.
- 1-Acyl-sn-glycero-3-phosphoglycerol (n-C18:0) + H2O => Glycerophosphoglycerol + H+ + octadecanoate (n-C18:0) in the cytosol. Lysophospholipase L1 (2-acylglycerophosphoglycerol, n-C18:0) (EC 3.1.1.5), encoded by WP_015510334.1 or ECAG_RS10170.
- 1-Acyl-sn-glycero-3-phosphoglycerol (n-C18:1) + H2O => Glycerophosphoglycerol + H+ + octadecenoate (n-C18:1) in the cytosol. Lysophospholipase L1 (2-acylglycerophosphoglycerol, n-C18:1) (EC 3.1.1.5), encoded by WP_015510334.1 or ECAG_RS10170.
- 2-dodecanoyl-sn-glycerol 3-phosphate + H2O => laurate + Glycerol 3-phosphate + 2 H+ in the cytosol. Lysophospholipase L2 (2-acylglycerophosphotidate, n-C12:0) (EC 3.1.1.5), encoded by WP_015510334.1 or ECAG_RS10170.
- 2-tetradecanoyl-sn-glycerol 3-phosphate + H2O => Glycerol 3-phosphate + 2 H+ + tetradecanoate (n-C14:0) in the cytosol. Lysophospholipase L2 (2-acylglycerophosphotidate, n-C14:0) (EC 3.1.1.5), encoded by WP_015510334.1 or ECAG_RS10170.
- 2-tetradec-7-enoyl-sn-glycerol 3-phosphate + H2O => Glycerol 3-phosphate + 2 H+ + tetradecenoate (n-C14:1) in the cytosol. Lysophospholipase L2 (2-acylglycerophosphotidate, n-C14:1) (EC 3.1.1.5), encoded by WP_015510334.1 or ECAG_RS10170.
- 2-hexadecanoyl-sn-glycerol 3-phosphate + H2O => Glycerol 3-phosphate + 2 H+ + Hexadecanoate (n-C16:0) in the cytosol. Lysophospholipase L2 (2-acylglycerophosphotidate, n-C16:0) (EC 3.1.1.5), encoded by ECAG_RS10170 or WP_015510334.1.
- 2-hexadec-9-enoyl-sn-glycerol 3-phosphate + H2O => Glycerol 3-phosphate + 2 H+ + Hexadecenoate (n-C16:1) in the cytosol. Lysophospholipase L2 (2-acylglycerophosphotidate, n-C16:1) (EC 3.1.1.5), encoded by ECAG_RS10170 or WP_015510334.1.
- 2-octadecanoyl-sn-glycerol 3-phosphate + H2O => Glycerol 3-phosphate + 2 H+ + octadecanoate (n-C18:0) in the cytosol. Lysophospholipase L2 (2-acylglycerophosphotidate, n-C18:0) (EC 3.1.1.5), encoded by WP_015510334.1 or ECAG_RS10170.
- 2-octadec-11-enoyl-sn-glycerol 3-phosphate + H2O => Glycerol 3-phosphate + 2 H+ + octadecenoate (n-C18:1) in the cytosol. Lysophospholipase L2 (2-acylglycerophosphotidate, n-C18:1) (EC 3.1.1.5), encoded by ECAG_RS10170 or WP_015510334.1.
- 2-Acyl-sn-glycero-3-phosphoethanolamine (n-C12:0) + H2O => laurate + sn-Glycero-3-phosphoethanolamine + H+ in the cytosol. Lysophospholipase L2 (2-acylglycerophosphoethanolamine, n-C12:0) (EC 3.1.1.5), encoded by WP_015510334.1 or ECAG_RS10170.
- 2-Acyl-sn-glycero-3-phosphoethanolamine (n-C14:0) + H2O => sn-Glycero-3-phosphoethanolamine + H+ + tetradecanoate (n-C14:0) in the cytosol. Lysophospholipase L2 (2-acylglycerophosphoethanolamine, n-C14:0) (EC 3.1.1.5), encoded by WP_015510334.1 or ECAG_RS10170.
- 2-Acyl-sn-glycero-3-phosphoethanolamine (n-C14:1) + H2O => sn-Glycero-3-phosphoethanolamine + H+ + tetradecenoate (n-C14:1) in the cytosol. Lysophospholipase L2 (2-acylglycerophosphoethanolamine, n-C14:1) (EC 3.1.1.5), encoded by ECAG_RS10170 or WP_015510334.1.
- 2-Acyl-sn-glycero-3-phosphoethanolamine (n-C16:0) + H2O => sn-Glycero-3-phosphoethanolamine + H+ + Hexadecanoate (n-C16:0) in the cytosol. Lysophospholipase L2 (2-acylglycerophosphoethanolamine, n-C16:0) (EC 3.1.1.5), encoded by ECAG_RS10170 or WP_015510334.1.
- 2-Acyl-sn-glycero-3-phosphoethanolamine (n-C16:1) + H2O => sn-Glycero-3-phosphoethanolamine + H+ + Hexadecenoate (n-C16:1) in the cytosol. Lysophospholipase L2 (2-acylglycerophosphoethanolamine, n-C16:1) (EC 3.1.1.5), encoded by ECAG_RS10170 or WP_015510334.1.
- 2-Acyl-sn-glycero-3-phosphoethanolamine (n-C18:0) + H2O => sn-Glycero-3-phosphoethanolamine + H+ + octadecanoate (n-C18:0) in the cytosol. Lysophospholipase L2 (2-acylglycerophosphoethanolamine, n-C18:0) (EC 3.1.1.5), encoded by ECAG_RS10170 or WP_015510334.1.
- 2-Acyl-sn-glycero-3-phosphoethanolamine (n-C18:1) + H2O => sn-Glycero-3-phosphoethanolamine + H+ + octadecenoate (n-C18:1) in the cytosol. Lysophospholipase L2 (2-acylglycerophosphoethanolamine, n-C18:1) (EC 3.1.1.5), encoded by WP_015510334.1 or ECAG_RS10170.
- 2-Acyl-sn-glycero-3-phosphoglycerol (n-C12:0) + H2O => laurate + Glycerophosphoglycerol + H+ in the cytosol. Lysophospholipase L2 (2-acylglycerophosphoglycerol, n-C12:0) (EC 3.1.1.5), encoded by WP_015510334.1 or ECAG_RS10170.
- 2-Acyl-sn-glycero-3-phosphoglycerol (n-C14:0) + H2O => Glycerophosphoglycerol + H+ + tetradecanoate (n-C14:0) in the cytosol. Lysophospholipase L2 (2-acylglycerophosphoglycerol, n-C14:0) (EC 3.1.1.5), encoded by WP_015510334.1 or ECAG_RS10170.
- 2-Acyl-sn-glycero-3-phosphoglycerol (n-C14:1) + H2O => Glycerophosphoglycerol + H+ + tetradecenoate (n-C14:1) in the cytosol. Lysophospholipase L2 (2-acylglycerophosphoglycerol, n-C14:1) (EC 3.1.1.5), encoded by ECAG_RS10170 or WP_015510334.1.
- 2-Acyl-sn-glycero-3-phosphoglycerol (n-C16:0) + H2O => Glycerophosphoglycerol + H+ + Hexadecanoate (n-C16:0) in the cytosol. Lysophospholipase L2 (2-acylglycerophosphoglycerol, n-C16:0) (EC 3.1.1.5), encoded by WP_015510334.1 or ECAG_RS10170.
- 2-Acyl-sn-glycero-3-phosphoglycerol (n-C16:1) + H2O => Glycerophosphoglycerol + H+ + Hexadecenoate (n-C16:1) in the cytosol. Lysophospholipase L2 (2-acylglycerophosphoglycerol, n-C16:1) (EC 3.1.1.5), encoded by ECAG_RS10170 or WP_015510334.1.
- 2-Acyl-sn-glycero-3-phosphoglycerol (n-C18:0) + H2O => Glycerophosphoglycerol + H+ + octadecanoate (n-C18:0) in the cytosol. Lysophospholipase L2 (2-acylglycerophosphoglycerol, n-C18:0) (EC 3.1.1.5), encoded by WP_015510334.1 or ECAG_RS10170.
- 2-Acyl-sn-glycero-3-phosphoglycerol (n-C18:1) + H2O => Glycerophosphoglycerol + H+ + octadecenoate (n-C18:1) in the cytosol. Lysophospholipase L2 (2-acylglycerophosphoglycerol, n-C18:1) (EC 3.1.1.5), encoded by ECAG_RS10170 or WP_015510334.1.
- H2O + Serine phosphoethanolamine <=> O-phosphonatoethanaminium(1-) + H+ + L-serine in the cytosol. Serine-phosphoethanolamine ethanolaminephosphohydrolase, encoded by ECAG_RS14865.
- CTP + O-phosphonatoethanaminium(1-) + H+ => CDP-ethanolamine(1-) + Diphosphate in the cytosol. Phosphoethanolamine Cytidyltransferase (EC 2.7.7.14), encoded by ECAG_RS03780.
- 1-alkyl 2-acylglycerol + CDP-ethanolamine(1-) + H+ => 1-alkyl 2-acylglycerol 3-phosphoethanolamine + CMP + H2O in the cytosol. Alkyl Acylglycerol Phosphoethanolamine Transferase, encoded by ECAG_RS11715 or WP_005228805.1.